One subsystem of Path2Models BMID000000140412, a genome-scale metabolic model of Escherichia coli O7:K1 (strain IAI39 / ExPEC): 109 reactions and 156 genes.
The model assigns no subsystems; reactions are grouped by the KEGG pathway of their KEGG reaction, so a group may be only a fragment of its pathway. Arrows are two-way because the pipeline did not curate directions.

- pyruvate + ATP ⇌ H(+) + ADP + phosphoenolpyruvate in the intracellular. ATP:pyruvate 2-O-phosphotransferase (EC 2.7.1.40), encoded by ECIAI39_1195 or ECIAI39_1382 or ECIAI39_2719 or ECIAI39_1351 or MetaCyc_GJ8I_1248_MONOMER or MetaCyc_GJ8I_1441_MONOMER.
- H(+) + pyruvate + GTP ⇌ H(+) + GDP(2-) + phosphoenolpyruvate in the intracellular. GTP:pyruvate 2-O-phosphotransferase (EC 2.7.1.40), encoded by ECIAI39_1195 or ECIAI39_1382 or ECIAI39_2719.
- thioredoxin + GDP(2-) ⇌ thioredoxin disulfide + H2O + dGDP in the intracellular. 2'-Deoxyguanosine 5'-diphosphate:oxidized-thioredoxin 2'-oxidoreductase (EC 1.17.4.1), encoded by ECIAI39_2376 or ECIAI39_2377 or ECIAI39_2865 or ECIAI39_2866.
- dGDP + ADP ⇌ ATP + dGMP(2-) in the intracellular. ATP:dGMP phosphotransferase (EC 2.7.4.12, 2.7.4.8), encoded by ECIAI39_4170.
- H2O + dGMP(2-) ⇌ 2'-deoxyguanosine + phosphate in the intracellular. 2'-Deoxyguanosine 5'-monophosphate phosphohydrolase (EC 3.1.3.2, 3.1.3.31, 3.1.3.5, 3.1.3.6, 3.6.1.11), encoded by ECIAI39_2438 or ECIAI39_2933 or ECIAI39_4845.
- guanine + 2-deoxy-alpha-D-ribose 1-phosphate(2-) ⇌ 2'-deoxyguanosine + phosphate in the intracellular. Deoxyguanosine:orthophosphate ribosyltransferase (EC 2.4.2.1, 2.4.2.4), encoded by ECIAI39_4916 or MetaCyc_GJ8I_2632_MONOMER or MetaCyc_GJ8I_5079_MONOMER.
- H2O + dGTP(3-) ⇌ H(+) + triphosphate(4-) + 2'-deoxyguanosine in the intracellular. dGTP triphosphohydrolase (EC 3.1.5.1), encoded by ECIAI39_0164 or MetaCyc_GJ8I_171_MONOMER.
- H(+) + dGMP(2-) + ADP ⇌ ATP + 2'-deoxyguanosine in the intracellular. ATP:deoxyguanosine 5'-phosphotransferase (EC 2.7.1.113, 2.7.1.74), encoded by ECIAI39_2438 or ECIAI39_2933 or ECIAI39_4845.
- H2O + dGTP(3-) ⇌ H(+) + diphosphate(3-) + dGMP(2-) in the intracellular. 2'-Deoxyguanosine 5'-triphosphate diphosphohydrolase (EC 3.5.4.25, 3.6.1.-, 3.6.1.19, 3.6.1.23, 3.6.1.55, 3.6.1.56), encoded by ECIAI39_3372.
- H2O + L-glutamine zwitterion + 5-phosphoribosyl diphosphate ⇌ diphosphate(3-) + 5-phosphonato-D-ribosylaminium(1-) + L-glutamate in the intracellular. 5-phosphoribosylamine:diphosphate phospho-alpha-D-ribosyltransferase (glutamate-amidating) (EC 2.4.2.14), encoded by ECIAI39_2461 or MetaCyc_GJ8I_2536_MONOMER.
- H2O + 5'-xanthylate(2-) + ATP + L-glutamine zwitterion ⇌ 2 H(+) + diphosphate(3-) + GMP(3-) + AMP + L-glutamate in the intracellular. Xanthosine-5'-phosphate:L-glutamine amido-ligase (AMP-forming) (EC 6.3.4.1, 6.3.5.2), encoded by ECIAI39_2705 or MetaCyc_GJ8I_2788_MONOMER.
- H2O + ATP + L-glutamine zwitterion + N(2)-formyl-N(1)-(5-phospho-D-ribosyl)glycinamide(2-) ⇌ H(+) + 2-(Formamido)-N1-(5-prime-phosphoribosyl)acetamidine + ADP + L-glutamate + phosphate in the intracellular. 5'-Phosphoribosylformylglycinamide:L-glutamine amido-ligase (ADP-forming) (EC 6.3.5.3), encoded by ECIAI39_2761 or MetaCyc_GJ8I_2848_MONOMER.
- H(+) + ATP + 2-(Formamido)-N1-(5-prime-phosphoribosyl)acetamidine ⇌ H(+) + 5-amino-1-(5-phosphonato-D-ribosyl)imidazol-3-ium + ADP + phosphate in the intracellular. 2-(Formamido)-N1-(5-phosphoribosyl)acetamidine cyclo-ligase (ADP-forming) (EC 6.3.3.1), encoded by ECIAI39_2640 or MetaCyc_GJ8I_2721_MONOMER.
- 2 H(+) + 5-carboxylatoamino-1-(5-O-phosphonato-D-ribosyl)imidazole(3-) + ADP + phosphate ⇌ ATP + 5-amino-1-(5-phosphonato-D-ribosyl)imidazol-3-ium + bicarbonate in the intracellular. 5-amino-1-(5-phospho-D-ribosyl)imidazole:carbon-dioxide ligase (ADP-forming) (EC 6.3.4.18), encoded by ECIAI39_0485 or MetaCyc_GJ8I_501_MONOMER.
- 2 H(+) + 5-amino-1-(5-phosphonato-D-ribosyl)imidazole-4-carboxylate ⇌ CO(2) + 5-amino-1-(5-phosphonato-D-ribosyl)imidazol-3-ium in the intracellular. 1-(5-phospho-D-ribosyl)-5-amino-4-imidazolecarboxylate carboxy-lyase (EC 4.1.1.21), encoded by MetaCyc_GJ8I_501_MONOMER or MetaCyc_GJ8I_502_MONOMER.
- 2 H(+) + H2O + allantoate ⇌ CO(2) + NH4(+) + (S)-2-ureidoglycine in the intracellular. allantoate amidinohydrolase (decarboxylating) (EC 3.5.3.9), encoded by ECIAI39_0479.
- H2O + (S)-2-ureidoglycine ⇌ NH4(+) + (-)-ureidoglycolate in the intracellular. Ureidoglycine aminohydrolase (EC 3.5.3.-, 3.5.3.9), encoded by ECIAI39_0478.
- H(+) + H2O + 2'-deoxyadenosine ⇌ NH4(+) + 2'-deoxyinosine in the intracellular. Deoxyadenosine aminohydrolase (EC 3.5.4.17, 3.5.4.4), encoded by ECIAI39_1434 or MetaCyc_GJ8I_1494_MONOMER.
- hypoxanthine + 2-deoxy-alpha-D-ribose 1-phosphate(2-) ⇌ phosphate + 2'-deoxyinosine in the intracellular. Deoxyinosine:orthophosphate ribosyltransferase (EC 2.4.2.1, 2.4.2.4), encoded by ECIAI39_4916 or MetaCyc_GJ8I_2632_MONOMER or MetaCyc_GJ8I_5079_MONOMER.
- H(+) + H2O + adenosine ⇌ NH4(+) + inosine in the intracellular. Adenosine aminohydrolase (EC 3.5.4.4), encoded by ECIAI39_1434 or MetaCyc_GJ8I_1494_MONOMER.
- H(+) + IMP(2-) + ADP ⇌ ATP + inosine in the intracellular. ATP:inosine 5'-phosphotransferase (EC 2.7.1.73), encoded by ECIAI39_0194 or MetaCyc_GJ8I_202_MONOMER.
- inosine + phosphate ⇌ IMP(2-) + H2O in the intracellular. Inosine 5'-monophosphate phosphohydrolase (EC 3.1.3.1, 3.1.3.31, 3.1.3.5), encoded by ECIAI39_2438 or ECIAI39_2933 or ECIAI39_4845 or MetaCyc_GJ8I_3164_MONOMER or MetaCyc_GJ8I_3167_MONOMER or MetaCyc_GJ8I_3168_MONOMER.
- H(+) + IMP(2-) + L-aspartate(1-) + GTP ⇌ 2 H(+) + GDP(2-) + N(6)-(1,2-dicarboxylatoethyl)-AMP(4-) + phosphate in the intracellular. IMP:L-aspartate ligase (GDP-forming) (EC 6.3.4.4), encoded by ECIAI39_4642 or MetaCyc_GJ8I_4801_MONOMER.
- AMP + fumarate(2-) ⇌ N(6)-(1,2-dicarboxylatoethyl)-AMP(4-) in the intracellular. N6-(1,2-dicarboxyethyl)AMP AMP-lyase (fumarate-forming) (EC 4.3.2.2), encoded by ECIAI39_2006 or MetaCyc_GJ8I_2074_MONOMER.
- H(+) + GMP(3-) + ATP ⇌ GDP(2-) + ADP in the intracellular. ATP:GMP phosphotransferase (EC 2.7.4.8), encoded by ECIAI39_4170 or MetaCyc_GJ8I_4316_MONOMER.
- H(+) + guanosine 3',5'-bis(diphosphate) + H2O ⇌ diphosphate(3-) + GDP(2-) in the intracellular. guanosine-3',5'-bis(diphosphate) 3'-diphosphohydrolase (EC 3.1.7.2), encoded by ECIAI39_4172 or MetaCyc_GJ8I_4318_MONOMER.
- A 3'-phosphopolynucleotide + phosphate ⇌ GDP(2-) + A 3'-phosphopolynucleotide in the intracellular. polyribonucleotide:phosphate guanylyltransferase (EC 2.7.7.8), encoded by ECIAI39_3661.
- A 3'-phosphopolynucleotide + phosphate ⇌ A 3'-phosphopolynucleotide + ADP in the intracellular. polyribonucleotide:phosphate adenylyltransferase (EC 2.7.7.8), encoded by ECIAI39_3661.
- ATP + A 3'-phosphopolynucleotide ⇌ diphosphate(3-) + A 3'-phosphopolynucleotide in the intracellular. ATP:polynucleotide adenylyltransferase (EC 2.7.7.19, 2.7.7.48, 2.7.7.6), encoded by ECIAI39_3790 or ECIAI39_4171 or ECIAI39_4372 or ECIAI39_4373.
- A 3'-phosphopolynucleotide + GTP ⇌ diphosphate(3-) + A 3'-phosphopolynucleotide in the intracellular. GTP:RNA guanylyltransferase (DNA-directed) (EC 2.7.7.48, 2.7.7.6), encoded by ECIAI39_3790 or ECIAI39_4171 or ECIAI39_4372 or ECIAI39_4373.
- ATP ⇌ diphosphate(3-) + 3',5'-cyclic AMP(1-) in the intracellular. ATP diphosphate-lyase (cyclizing; 3',5'-cyclic-AMP-forming) (EC 4.6.1.1), encoded by ECIAI39_2984 or MetaCyc_GJ8I_3686_MONOMER or MetaCyc_GJ8I_3085_MONOMER.
- diphosphate(3-) + DNA ⇌ dATP + DNA in the intracellular. Deoxyadenosine 5'-triphosphate:DNA deoxynucleotidyltransferase (DNA-directed) (EC 2.7.7.7), encoded by ECIAI39_0187 or ECIAI39_0201 or ECIAI39_0434 or ECIAI39_0615 or ECIAI39_1208 or ECIAI39_2062 or ECIAI39_3137 or ECIAI39_4305 or ECIAI39_4732 or ECIAI39_4843.
- thioredoxin + ATP ⇌ thioredoxin disulfide + H2O + dATP in the intracellular. 2'-Deoxyadenosine 5'-triphosphate:oxydized-thioredoxin 2'-oxidoreductase (EC 1.17.4.2), encoded by ECIAI39_4713.
- ATP + dADP ⇌ dATP + ADP in the intracellular. ATP:dADP phosphotransferase (EC 2.7.4.6), encoded by ECIAI39_2719 or ECIAI39_1195 or ECIAI39_1382 or MetaCyc_GJ8I_2803_MONOMER.
- pyruvate + dATP ⇌ H(+) + dADP + phosphoenolpyruvate in the intracellular. dATP:pyruvate 2-O-phosphotransferase (EC 2.7.1.40), encoded by ECIAI39_1195 or ECIAI39_1382 or ECIAI39_2719.
- thioredoxin + ADP ⇌ thioredoxin disulfide + H2O + dADP in the intracellular. 2'-Deoxyadenosine 5'-diphosphate:oxidized-thioredoxin 2'-oxidoreductase (EC 1.17.4.1), encoded by ECIAI39_2376 or ECIAI39_2377 or ECIAI39_2865 or ECIAI39_2866 or MetaCyc_GJ8I_2451_MONOMER or MetaCyc_GJ8I_2452_MONOMER or MetaCyc_GJ8I_2963_MONOMER or MetaCyc_GJ8I_2964_MONOMER.
- dADP + ADP ⇌ ATP + dAMP in the intracellular. ATP:dAMP phosphotransferase (EC 2.7.4.11, 2.7.4.3), encoded by ECIAI39_0197.
- H2O + dAMP ⇌ 2'-deoxyadenosine + phosphate in the intracellular. 2'-Deoxyadenosine 5'-monophosphate phosphohydrolase (EC 3.1.3.5), encoded by ECIAI39_2438 or ECIAI39_2933 or ECIAI39_4845.
- adenine + 2-deoxy-alpha-D-ribose 1-phosphate(2-) ⇌ 2'-deoxyadenosine + phosphate in the intracellular. Deoxyadenosine:orthophosphate ribosyltransferase (EC 2.4.2.1, 2.4.2.4), encoded by ECIAI39_4916.
- H(+) + dAMP + ADP ⇌ ATP + 2'-deoxyadenosine in the intracellular. ATP:deoxyadenosine 5'-phosphotransferase (EC 2.7.1.74, 2.7.1.76), encoded by ECIAI39_2438 or ECIAI39_2933 or ECIAI39_4845.
- thioredoxin + GTP ⇌ thioredoxin disulfide + H2O + dGTP(3-) in the intracellular. 2'-Deoxyguanosine 5'-triphosphate:oxydized-thioredoxin 2'-oxidoreductase (EC 1.17.4.2), encoded by ECIAI39_4713.
- H(+) + ATP + dGDP ⇌ dGTP(3-) + ADP in the intracellular. ATP:dGDP phosphotransferase (EC 2.7.4.6), encoded by ECIAI39_2719 or ECIAI39_1195 or ECIAI39_1382 or MetaCyc_GJ8I_2803_MONOMER.
- diphosphate(3-) + DNA ⇌ dGTP(3-) + DNA in the intracellular. Deoxyguanosine 5'-triphosphate:DNA deoxynucleotidyltransferase (DNA-directed) (EC 2.7.7.7), encoded by ECIAI39_0187 or ECIAI39_0201 or ECIAI39_0434 or ECIAI39_0615 or ECIAI39_1208 or ECIAI39_2062 or ECIAI39_3137 or ECIAI39_4305 or ECIAI39_4732 or ECIAI39_4843.
- pyruvate + dGTP(3-) ⇌ H(+) + dGDP + phosphoenolpyruvate in the intracellular. dGTP:pyruvate 2-O-phosphotransferase (EC 2.7.1.40), encoded by ECIAI39_1195 or ECIAI39_1382 or ECIAI39_2719.
- adenine + 5-phosphoribosyl diphosphate ⇌ diphosphate(3-) + AMP in the intracellular. AMP:diphosphate phospho-D-ribosyltransferase (EC 2.4.2.7, 2.4.2.8), encoded by ECIAI39_0202 or MetaCyc_GJ8I_210_MONOMER.
- 2 H(+) + diphosphate(3-) + GMP(3-) + AMP ⇌ NH4(+) + 5'-xanthylate(2-) + ATP in the intracellular. Xanthosine-5'-phosphate:ammonia ligase (AMP-forming) (EC 6.3.4.1, 6.3.5.2), encoded by ECIAI39_2705 or MetaCyc_GJ8I_2788_MONOMER.
- H(+) + adenine + H2O ⇌ NH4(+) + hypoxanthine in the intracellular. Adenine aminohydrolase (EC 3.5.4.2), encoded by ECIAI39_4265 or MetaCyc_GJ8I_4412_MONOMER.
- hypoxanthine + 5-phosphoribosyl diphosphate ⇌ diphosphate(3-) + IMP(2-) in the intracellular. IMP:diphosphate phospho-D-ribosyltransferase (EC 2.4.2.8), encoded by ECIAI39_0125 or MetaCyc_GJ8I_133_MONOMER.
- 2 H(+) + GMP(3-) + NADPH ⇌ IMP(2-) + NH4(+) + NADP(+) in the intracellular. inosine-5'-phosphate:NADP+ oxidoreductase (aminating) (EC 1.6.6.8, 1.7.1.7), encoded by ECIAI39_0105 or MetaCyc_GJ8I_112_MONOMER.
- H(+) + NADH(2-) + 5'-xanthylate(2-) ⇌ IMP(2-) + H2O + NAD(+) in the intracellular. IMP:NAD+ oxidoreductase (EC 1.1.1.205), encoded by ECIAI39_2706 or MetaCyc_GJ8I_2789_MONOMER.
- H2O + ITP(3-) ⇌ H(+) + diphosphate(3-) + IMP(2-) in the intracellular. Inosine 5'-triphosphate pyrophosphohydrolase (EC 3.6.1.-, 3.6.1.19, 3.6.1.8), encoded by ECIAI39_3200 or ECIAI39_3372.
- IMP(2-) + H2O ⇌ 5-formamido-1-(5-phospho-D-ribosyl)imidazole-4-carboxamide(2-) in the intracellular. IMP 1,2-hydrolase (decyclizing) (EC 2.1.2.3, 3.5.4.10), encoded by ECIAI39_4396 or MetaCyc_GJ8I_4554_MONOMER.
- 10-formyltetrahydrofolate(2-) + 5-amino-1-(5-phospho-D-ribosyl)imidazole-4-carboxamide(2-) ⇌ 5-formamido-1-(5-phospho-D-ribosyl)imidazole-4-carboxamide(2-) + (6S)-5,6,7,8-tetrahydrofolate in the intracellular. 10-Formyltetrahydrofolate:5'-phosphoribosyl-5-amino-4-imidazolecarboxamide formyltransferase (EC 2.1.2.3), encoded by ECIAI39_4396 or ECIAI39_1201 or ECIAI39_2641 or MetaCyc_GJ8I_4554_MONOMER.
- ATP + 5-amino-1-(5-phospho-D-ribosyl)imidazole-4-carboxamide(2-) + formate ⇌ 5-formamido-1-(5-phospho-D-ribosyl)imidazole-4-carboxamide(2-) + ADP + phosphate in the intracellular. 5-formaminoimidazole-4-carboxamide-1-beta-D-ribofuranosyl 5'-monophosphate synthetase (EC 6.3.4.-), encoded by ECIAI39_4396.
- H(+) + N(2)-formyl-N(1)-(5-phospho-D-ribosyl)glycinamide(2-) + (6S)-5,6,7,8-tetrahydrofolate ⇌ 10-formyltetrahydrofolate(2-) + N(1)-(5-phospho-D-ribosyl)glycinamide(1-) in the intracellular. 10-Formyltetrahydrofolate:5'-phosphoribosylglycinamide formyltransferase (EC 2.1.2.2), encoded by ECIAI39_1201 or ECIAI39_2641 or ECIAI39_4396 or MetaCyc_GJ8I_2722_MONOMER.
- H(+) + N(1)-(5-phospho-D-ribosyl)glycinamide(1-) + ADP + phosphate ⇌ glycine + ATP + 5-phosphonato-D-ribosylaminium(1-) in the intracellular. 5-Phospho-D-ribosylamine:glycine ligase (ADP-forming) (EC 6.3.4.13), encoded by ECIAI39_4395 or MetaCyc_GJ8I_4553_MONOMER.
- hypoxanthine + D-ribose 5-phosphate ⇌ IMP(2-) + H2O in the intracellular. 5'-Inosinate phosphoribohydrolase (EC 3.2.2.12), encoded by ECIAI39_0125.
- 9H-xanthine + 5-phosphoribosyl diphosphate ⇌ diphosphate(3-) + 5'-xanthylate(2-) in the intracellular. XMP:pyrophosphate phosphoribosyltransferase (EC 2.4.2.22, 2.4.2.8), encoded by ECIAI39_0125 or ECIAI39_0413 or MetaCyc_GJ8I_422_MONOMER.
- guanine + 5-phosphoribosyl diphosphate ⇌ diphosphate(3-) + GMP(3-) in the intracellular. GMP:diphosphate 5-phospho-alpha-D-ribosyltransferase (EC 2.4.2.22, 2.4.2.7, 2.4.2.8), encoded by ECIAI39_0125 or ECIAI39_0413 or ECIAI39_0202 or MetaCyc_GJ8I_133_MONOMER.
- guanosine + phosphate ⇌ GMP(3-) + H2O in the intracellular. Guanosine 5'-monophosphate phosphohydrolase (EC 3.1.3.1, 3.1.3.2, 3.1.3.25, 3.1.3.31, 3.1.3.5, 3.1.3.6, 3.6.1.11), encoded by ECIAI39_2438 or ECIAI39_2933 or ECIAI39_4845 or MetaCyc_GJ8I_3164_MONOMER or MetaCyc_GJ8I_3167_MONOMER or MetaCyc_GJ8I_3168_MONOMER.
- H(+) + GMP(3-) + ADP ⇌ ATP + guanosine in the intracellular. ATP:guanosine 5'-phosphotransferase (EC 2.7.1.73), encoded by ECIAI39_0194 or MetaCyc_GJ8I_202_MONOMER.
- guanine + alpha-D-ribose 1-phosphate(2-) ⇌ guanosine + phosphate in the intracellular. guanosine:phosphate alpha-D-ribosyltransferase (EC 2.4.2.1, 2.4.2.15), encoded by ECIAI39_4916 or MetaCyc_GJ8I_2632_MONOMER or MetaCyc_GJ8I_5079_MONOMER.
- H2O + guanosine ⇌ guanine + beta-D-ribose in the intracellular. Guanosine ribohydrolase (EC 3.2.2.1, 3.2.2.2, 3.2.2.8), encoded by ECIAI39_2302.
- H2O + inosine ⇌ hypoxanthine + beta-D-ribose in the intracellular. Inosine ribohydrolase (EC 3.2.2.1, 3.2.2.2, 3.2.2.8), encoded by ECIAI39_2302.
- H2O + adenosine ⇌ adenine + beta-D-ribose in the intracellular. Adenosine ribohydrolase (EC 3.2.2.1, 3.2.2.7, 3.2.2.8), encoded by ECIAI39_2302 or ECIAI39_4916.
- adenine + D-ribose 5-phosphate ⇌ AMP + H2O in the intracellular. AMP phosphoribohydrolase (EC 3.2.2.4), encoded by ECIAI39_1063 or MetaCyc_GJ8I_1107_MONOMER.
- adenosine + phosphate ⇌ adenine + alpha-D-ribose 1-phosphate(2-) in the intracellular. Adenosine:phosphate alpha-D-ribosyltransferase (EC 2.4.2.1, 2.4.2.28), encoded by ECIAI39_4916 or ECIAI39_2302 or MetaCyc_GJ8I_2632_MONOMER or MetaCyc_GJ8I_5079_MONOMER.
- alpha-D-ribose 1-phosphate(2-) ⇌ D-ribose 5-phosphate in the intracellular. D-Ribose 1,5-phosphomutase (EC 5.4.2.2, 5.4.2.7), encoded by ECIAI39_4915 or ECIAI39_0646 or MetaCyc_GJ8I_4006_MONOMER or MetaCyc_GJ8I_5078_MONOMER.
- H(+) + AMP + 5-phosphoribosyl diphosphate ⇌ ATP + D-ribose 5-phosphate in the intracellular. ATP:D-ribose-5-phosphate diphosphotransferase (EC 2.7.6.1), encoded by ECIAI39_1543 or MetaCyc_GJ8I_1604_MONOMER.
- H2O + ADP-D-ribose ⇌ 2 H(+) + AMP + D-ribose 5-phosphate in the intracellular. ADP-ribose ribophosphohydrolase (EC 3.6.1.-, 3.6.1.13, 3.6.1.21, 3.6.1.53), encoded by ECIAI39_3531 or ECIAI39_3875 or MetaCyc_GJ8I_4023_MONOMER or MetaCyc_GJ8I_3664_MONOMER.
- 9H-xanthine + alpha-D-ribose 1-phosphate(2-) ⇌ xanthosine + phosphate in the intracellular. Xanthosine:orthophosphate ribosyltransferase (EC 2.4.2.-, 2.4.2.1), encoded by ECIAI39_4916 or ECIAI39_2550 or MetaCyc_GJ8I_2632_MONOMER or MetaCyc_GJ8I_5079_MONOMER.
- H2O + 5'-xanthylate(2-) ⇌ xanthosine + phosphate in the intracellular. Xanthosine 5'-phosphate phosphohydrolase (EC 3.1.3.5), encoded by ECIAI39_2438 or ECIAI39_2933 or ECIAI39_4845 or MetaCyc_GJ8I_3164_MONOMER or MetaCyc_GJ8I_3167_MONOMER or MetaCyc_GJ8I_3168_MONOMER.
- hypoxanthine + alpha-D-ribose 1-phosphate(2-) ⇌ inosine + phosphate in the intracellular. inosine:phosphate alpha-D-ribosyltransferase (EC 2.4.2.1, 2.4.2.15, 2.4.2.44), encoded by ECIAI39_4916 or MetaCyc_GJ8I_2632_MONOMER or MetaCyc_GJ8I_5079_MONOMER.
- H2O + hypoxanthine + NAD(+) ⇌ H(+) + NADH(2-) + 9H-xanthine in the intracellular. hypoxanthine:NAD+ oxidoreductase (EC 1.1.1.204, 1.17.1.4), encoded by ECIAI39_3281 or ECIAI39_3282 or ECIAI39_3283 or MetaCyc_GJ8I_3410_MONOMER or MetaCyc_GJ8I_3411_MONOMER or MetaCyc_GJ8I_3412_MONOMER.
- H(+) + NADH(2-) + oxalurate ⇌ (-)-ureidoglycolate + NAD(+) in the intracellular. (S)-Ureidoglycolate:NAD+ oxidoreductase (EC 1.1.1.154), encoded by ECIAI39_0480.
- H(+) + NADH(2-) + 7,9-dihydro-1H-purine-2,6,8(3H)-trione ⇌ 9H-xanthine + H2O + NAD(+) in the intracellular. xanthine:NAD+ oxidoreductase (EC 1.1.1.204, 1.17.1.4), encoded by ECIAI39_3281 or ECIAI39_3282 or ECIAI39_3283.
- H(+) + H2O + guanine ⇌ NH4(+) + 9H-xanthine in the intracellular. Guanine aminohydrolase (EC 3.5.4.3), encoded by ECIAI39_3298 or MetaCyc_GJ8I_3427_MONOMER.
- 2 H(+) + carbamoyl phosphate(2-) + ADP ⇌ CO(2) + NH4(+) + ATP in the intracellular. ATP:carbamate phosphotransferase (EC 2.7.2.2), encoded by ECIAI39_0364 or ECIAI39_0484 or ECIAI39_3289 or ECIAI39_4724 or MetaCyc_GJ8I_374_MONOMER or MetaCyc_GJ8I_500_MONOMER or MetaCyc_GJ8I_3418_MONOMER or MetaCyc_GJ8I_4883_MONOMER.
- H2O + hypoxanthine + dioxygen ⇌ 9H-xanthine + hydrogen peroxide in the intracellular. Hypoxanthine:oxygen oxidoreductase (EC 1.17.1.4, 1.17.3.2, 1.2.3.11), encoded by ECIAI39_3281 or ECIAI39_3282 or ECIAI39_3283.
- hydrogen peroxide + 7,9-dihydro-1H-purine-2,6,8(3H)-trione ⇌ 9H-xanthine + H2O + dioxygen in the intracellular. Xanthine:oxygen oxidoreductase (EC 1.17.3.2), encoded by ECIAI39_3281 or ECIAI39_3282 or ECIAI39_3283.
- H(+) + oxalurate + NADPH ⇌ (-)-ureidoglycolate + NADP(+) in the intracellular. (S)-Ureidoglycolate:NADP+ oxidoreductase (EC 1.1.1.154), encoded by ECIAI39_0480 or MetaCyc_GJ8I_496_MONOMER.
- H2O + allantoate ⇌ urea + (-)-ureidoglycolate in the intracellular. Allantoate amidinohydrolase (EC 3.5.3.4), encoded by MetaCyc_GJ8I_495_MONOMER.
- H2O + GTP ⇌ H(+) + diphosphate(3-) + GMP(3-) in the intracellular. GTP diphosphohydrolase (diphosphate-forming) (EC 3.5.4.25, 3.6.1.19, 3.6.1.55, 3.6.1.8, 3.6.1.9), encoded by ECIAI39_3200 or ECIAI39_3372.
- H(+) + ATP + sulfate ⇌ diphosphate(3-) + adenosine 5'-phosphosulfate in the intracellular. ATP:sulfate adenylyltransferase (EC 2.7.7.4), encoded by ECIAI39_2940 or ECIAI39_2941 or MetaCyc_GJ8I_3041_MONOMER or MetaCyc_GJ8I_3042_MONOMER.
- H(+) + 3'-phosphoadenosine-5'-phosphosulfate + ADP ⇌ adenosine 5'-phosphosulfate + ATP in the intracellular. ATP:adenylylsulfate 3'-phosphotransferase (EC 2.7.1.25), encoded by ECIAI39_2939 or ECIAI39_4686 or MetaCyc_GJ8I_3040_MONOMER.
- H(+) + diphosphate(3-) + 5'-xanthylate(2-) ⇌ XTP(3-) + H2O in the intracellular. XTP pyrophosphohydrolase (EC 3.6.1.-, 3.6.1.19), encoded by ECIAI39_3372.
- H2O + ATP ⇌ H(+) + diphosphate(3-) + AMP in the intracellular. ATP diphosphohydrolase (diphosphate-forming) (EC 3.6.1.8, 6.5.1.1, 6.5.1.3), encoded by ECIAI39_3200.
- dITP + H2O ⇌ H(+) + diphosphate(3-) + dIMP in the intracellular. 2'-Deoxyinosine-5'-triphosphate pyrophosphohydrolase (EC 3.6.1.-, 3.6.1.19), encoded by ECIAI39_3372.
- diphosphate(3-) + 3',5'-cyclic GMP(1-) ⇌ GTP in the intracellular. GTP diphosphate-lyase (cyclizing; 3',5'-cyclic-GMP-forming) (EC 4.6.1.1, 4.6.1.2), encoded by ECIAI39_2984.
- 5-phosphoribosyl diphosphate + 5-amino-4-imidazolecarboxyamide ⇌ diphosphate(3-) + 5-amino-1-(5-phospho-D-ribosyl)imidazole-4-carboxamide(2-) in the intracellular. 1-(5'-Phosphoribosyl)-5-amino-4-imidazolecarboxamide:pyrophosphate phosphoribosyltransferase (EC 2.4.2.7), encoded by ECIAI39_0202.
- (2S)-2-[5-amino-1-(5-O-phosphonato-beta-D-ribosyl)imidazole-4-carboxamido]succinate ⇌ 5-amino-1-(5-phospho-D-ribosyl)imidazole-4-carboxamide(2-) + fumarate(2-) in the intracellular. 1-(5'-Phosphoribosyl)-5-amino-4-(N-succinocarboxamide)-imidazole AMP-lyase (EC 4.3.2.2), encoded by ECIAI39_2006 or MetaCyc_GJ8I_2074_MONOMER.
- H(+) + GTP + ADP ⇌ ATP + GDP(2-) in the intracellular. ATP:GDP phosphotransferase (EC 2.7.4.6, 2.7.4.8), encoded by ECIAI39_2719 or ECIAI39_1195 or ECIAI39_1382.
- H(+) + H2O + GTP ⇌ H(+) + GDP(2-) + phosphate in the intracellular. GTP phosphohydrolase (EC 3.6.1.15, 3.6.1.3, 3.6.1.5, 3.6.5.-, 3.6.5.1, 3.6.5.2, 3.6.5.3, 3.6.5.4, 3.6.5.5, 3.6.5.6, 3.6.5.n1), encoded by MetaCyc_GJ8I_3819_MONOMER or MetaCyc_GJ8I_4384_MONOMER or MetaCyc_GJ8I_4737_MONOMER or MetaCyc_GJ8I_4797_MONOMER.
- H(+) + (2S)-2-[5-amino-1-(5-O-phosphonato-beta-D-ribosyl)imidazole-4-carboxamido]succinate + ADP + phosphate ⇌ ATP + L-aspartate(1-) + 5-amino-1-(5-phosphonato-D-ribosyl)imidazole-4-carboxylate in the intracellular. 1-(5-Phosphoribosyl)-5-amino-4-carboxyimidazole:L-aspartate ligase (ADP-forming) (EC 6.3.2.6), encoded by ECIAI39_2615 or MetaCyc_GJ8I_2697_MONOMER.
- 5-amino-1-(5-phosphonato-D-ribosyl)imidazole-4-carboxylate ⇌ 5-carboxylatoamino-1-(5-O-phosphonato-D-ribosyl)imidazole(3-) in the intracellular. 5-carboxyamino-1-(5-phospho-D-ribosyl)imidazole carboxymutase (EC 5.4.99.18), encoded by ECIAI39_0486 or MetaCyc_GJ8I_502_MONOMER.
- ATP + ADP ⇌ ATP + ADP in the intracellular. ATP:ADP phosphatransferase (EC 2.4.2.12, 2.7.4.6, 3.6.4.10), encoded by ECIAI39_2719 or ECIAI39_1195 or ECIAI39_1382.
- AMP + ATP ⇌ 2 ADP in the intracellular. ATP:AMP phosphotransferase (EC 2.7.4.3), encoded by ECIAI39_0197 or MetaCyc_GJ8I_205_MONOMER.
- H(+) + ATP + IDP ⇌ ITP(3-) + ADP in the intracellular. ATP:IDP phosphotransferase (EC 2.7.4.6), encoded by ECIAI39_2719.
- H2O + Allantoin ⇌ H(+) + allantoate in the intracellular. Allantoin amidohydrolase (EC 3.5.2.5), encoded by ECIAI39_0475 or MetaCyc_GJ8I_491_MONOMER.
- H(+) + 5-hydroxy-2-oxo-4-ureido-2,5-dihydro-1H-imidazole-5-carboxylate ⇌ 5-hydroxyisouric acid + H2O in the intracellular. 5-hydroxyisourate amidohydrolase (EC 3.5.2.17), encoded by ECIAI39_1087.
- 2 H(+) + guanosine 3',5'-bis(diphosphate) + phosphate ⇌ H(+) + guanosine 3'-diphosphate 5'-triphosphate + H2O in the intracellular. guanosine 3'-diphosphate 5'-triphosphate 5'-phosphohydrolase (EC 3.6.1.11, 3.6.1.40), encoded by ECIAI39_2643 or ECIAI39_3008 or MetaCyc_GJ8I_3115_MONOMER.
- H(+) + AMP + guanosine 3'-diphosphate 5'-triphosphate ⇌ ATP + GTP in the intracellular. ATP:GTP 3'-diphosphotransferase (EC 2.7.6.5), encoded by ECIAI39_3203 or MetaCyc_GJ8I_3325_MONOMER or MetaCyc_GJ8I_4318_MONOMER.
- 2 H(+) + 2 ADP ⇌ P(1),P(4)-bis(5'-adenosyl) tetraphosphate(4-) + H2O in the intracellular. P1,P4-bis(5'-adenosyl)-tetraphosphate nucleotidebisphosphohydrolase (EC 3.6.1.41), encoded by ECIAI39_0052 or MetaCyc_GJ8I_55_MONOMER.
- H2O + 2',3'-cyclic GMP ⇌ H(+) + 3'-GMP in the intracellular. 2',3'-Cyclic GMP 3'-nucleotidohydrolase (EC 3.1.4.16), encoded by ECIAI39_4685.
- H2O + 2',3'-cyclic AMP ⇌ H(+) + 3'-AMP in the intracellular. 2',3'-Cyclic AMP 3'-nucleotidohydrolase (EC 3.1.4.16), encoded by ECIAI39_4685.
- H2O + ATP ⇌ H(+) + ADP + phosphate in the intracellular. ATP phosphohydrolase (EC 3.6.3.6), encoded by ECIAI39_3200 or MetaCyc_GJ8I_939_MONOMER or MetaCyc_GJ8I_4500_MONOMER or MetaCyc_GJ8I_4792_MONOMER or MetaCyc_GJ8I_4895_MONOMER or MetaCyc_GJ8I_2256_MONOMER.
- dIDP + ATP ⇌ dITP + ADP in the intracellular. ATP:dIDP phosphotransferase (EC 2.7.4.6), encoded by ECIAI39_2719.
- H(+) + AMP + ADP ⇌ adenosine + ATP in the intracellular. ATP:adenosine 5'-phosphotransferase (EC 2.7.1.20, 2.7.1.74), encoded by ECIAI39_2438 or ECIAI39_2933 or ECIAI39_4845.
- adenosine + phosphate ⇌ AMP + H2O in the intracellular. Adenosine 5'-monophosphate phosphohydrolase (EC 3.1.3.1, 3.1.3.2, 3.1.3.31, 3.1.3.5, 3.1.3.6, 3.6.1.11, 3.6.1.5, 3.6.1.9), encoded by ECIAI39_2438 or ECIAI39_2933 or ECIAI39_4845 or MetaCyc_GJ8I_3164_MONOMER or MetaCyc_GJ8I_3167_MONOMER or MetaCyc_GJ8I_3168_MONOMER.

Subsystem: Purine metabolism